One subsystem of Lactobacillus mellis strain Hon2 (Tjmoutinho/Lactobacillus), a genome-scale metabolic model of Bombilactobacillus mellis: 9 reactions and 8 genes.
The model file names no subsystems; reactions are grouped by the subsystem or pathway that their identifiers have in BiGG, VMH, KEGG or MetaCyc, so a group may be only a fragment of its pathway.

1. ATP:(R)-mevalonate 5-phosphotransferase, EC 2.7.1.36
   ATP + Mevalonic acid ⇌ ADP + H+ + 5-phosphomevalonate  (cytosol)
   Genes: 1218508_._4_._peg_._764 or 1218508_._4_._peg_._66

2. ATP:(R)-5-phosphomevalonate phosphotransferase, EC 2.7.4.2
   ATP + H+ + 5-phosphomevalonate ⇌ ADP + 5-diphosphomevalonate  (cytosol)
   Genes: 1218508_._4_._peg_._762

3. ATP:(R)-5-diphosphomevalonate carboxy-lyase (adding ATP; isopentenyl-diphosphate-forming), EC 4.1.1.33
   ATP + 5-diphosphomevalonate → ADP + Phosphate + CO2 + Isopentenyldiphosphate  (cytosol)
   Genes: 1218508_._4_._peg_._763

4. Isopentenyl-diphosphate delta3-delta2-isomerase, EC 5.3.3.2
   Isopentenyldiphosphate ⇌ DMAPP  (cytosol)
   Genes: 1218508_._4_._peg_._761

5. Dimethylallyl-diphosphate:isopentenyl-diphosphate, EC 2.5.1.1
   Isopentenyldiphosphate + DMAPP → PPi + H+ + Geranyldiphosphate  (cytosol)
   Genes: 1218508_._4_._peg_._647

6. Geranyl-diphosphate:isopentenyl-diphosphate geranyltrans-transferase, EC 2.5.1.10
   Isopentenyldiphosphate + Geranyldiphosphate → PPi + H+ + Farnesyldiphosphate  (cytosol)
   Genes: 1218508_._4_._peg_._647 or 1218508_._4_._peg_._647

7. Undecaprenyl diphosphate synthase, EC 2.5.1.31
   8 Isopentenyldiphosphate + Farnesyldiphosphate ⇌ 8 PPi + 8 H+ + Bactoprenyl diphosphate  (cytosol)
   Genes: 1218508_._4_._peg_._688

8. (2E,6E)-farnesyl-diphosphate:isopentenyl-diphosphate farnesyltranstransferase (adding 3 isopentenyl units), EC 2.5.1.83
   3 Isopentenyldiphosphate + Farnesyldiphosphate → 3 PPi + 3 H+ + all-trans-Hexaprenyl diphosphate  (cytosol)

9. (R)-Mevalonate:NAD+ oxidoreductase (CoA-acetylating), EC 1.1.1.88
   2 NAD + CoA + Mevalonic acid ⇌ 2 NADH + 2 H+ + HMG-CoA  (cytosol)
   Genes: 1218508_._4_._peg_._1231

Genes: 1218508_._4_._peg_._761, 1218508_._4_._peg_._763, 1218508_._4_._peg_._764, 1218508_._4_._peg_._66, 1218508_._4_._peg_._1231, 1218508_._4_._peg_._647, 1218508_._4_._peg_._762, 1218508_._4_._peg_._688

Subsystem: Terpenoid backbone biosynthesis